# Aminobenzoate degradation - Pandoraea sp. XY-2
KEGG pathway pand00627
Organism: Pandoraea sp. XY-2 (Prokaryotes > Bacteria > Betaproteobacteria > Pandoraea)
Genes are placed on KEGG's reference pathway by orthology. The organism may not use every step.
Class: Metabolism > Xenobiotics biodegradation and metabolism

Reactions:
Anthranilate => Anthraniloyl-CoA. ATP + Anthranilate + CoA <=> AMP + Diphosphate + Anthraniloyl-CoA (R00982, EC 6.2.1.32). Catalysed by 2-aminobenzoate-CoA ligase: DRB87_15250.
Anthraniloyl-CoA => 2-Amino-5-oxocyclohex-1-enecarbonyl-CoA. Anthraniloyl-CoA + Oxygen + 2 NADH + 2 H+ <=> 2-Amino-5-oxocyclohex-1-enecarbonyl-CoA + H2O + 2 NAD+ (R03998, EC 1.14.13.40). Catalysed by anthraniloyl-CoA monooxygenase: DRB87_15270.
Anthraniloyl-CoA => 2-Amino-5-oxocyclohex-1-enecarbonyl-CoA. Anthraniloyl-CoA + Oxygen + 2 NADPH + 2 H+ <=> 2-Amino-5-oxocyclohex-1-enecarbonyl-CoA + H2O + 2 NADP+ (R03999, EC 1.14.13.40). Catalysed by anthraniloyl-CoA monooxygenase: DRB87_15270.
Benzoyl phosphate => Benzoate. Benzoyl phosphate + H2O <=> Benzoate + Orthophosphate (R01421, EC 3.6.1.7). Catalysed by acylphosphatase: DRB87_20780, DRB87_12480.
Benzoate => Benzoyl-CoA. ATP + Benzoate + CoA <=> AMP + Diphosphate + Benzoyl-CoA (R01422, EC 6.2.1.25). Catalysed by benzoate-CoA ligase: DRB87_15915.
4-Hydroxy-3-methoxy-benzaldehyde => Vanillate. 4-Hydroxy-3-methoxy-benzaldehyde + NAD+ + H2O <=> Vanillate + NADH + H+ (R05699, EC 1.2.1.67). Catalysed by vanillin dehydrogenase: DRB87_04710.
Vanillate => 3,4-Dihydroxybenzoate. Vanillate + Oxygen + NADH + H+ <=> 3,4-Dihydroxybenzoate + NAD+ + H2O + Formaldehyde (R05274, EC 1.14.13.82). Catalysed by vanillate monooxygenase: DRB87_01225; vanillate monooxygenase ferredoxin subunit: DRB87_01220.
4-Hydroxybenzaldehyde => 4-Hydroxybenzoate. 4-Hydroxybenzaldehyde + NAD+ + H2O <=> 4-Hydroxybenzoate + NADH + H+ (R01293, EC 1.2.1.28). Catalysed by benzaldehyde dehydrogenase (NAD): DRB87_01210.
(S)-4-Hydroxymandelate => 4-Hydroxyphenylglyoxylate. (S)-4-Hydroxymandelate + Acceptor <=> 4-Hydroxyphenylglyoxylate + Reduced acceptor (R04160, EC 1.1.99.31). Catalysed by (S)-mandelate dehydrogenase: DRB87_06060.
4-Hydroxyphenylglyoxylate => 4-Hydroxybenzaldehyde. 4-Hydroxyphenylglyoxylate <=> 4-Hydroxybenzaldehyde + CO2 (R02672, EC 4.1.1.7). Catalysed by benzoylformate decarboxylase: DRB87_01205.
(S)-Mandelate => alpha-Oxo-benzeneacetic acid. (S)-Mandelate + FMN <=> alpha-Oxo-benzeneacetic acid + Reduced FMN (R07664, EC 1.1.99.31). Catalysed by (S)-mandelate dehydrogenase: DRB87_06060.
alpha-Oxo-benzeneacetic acid => Benzaldehyde. alpha-Oxo-benzeneacetic acid <=> Benzaldehyde + CO2 (R01764, EC 4.1.1.7). Catalysed by benzoylformate decarboxylase: DRB87_01205.
Benzaldehyde => Benzoate. Benzaldehyde + NAD+ + H2O <=> Benzoate + NADH + H+ (R01419, EC 1.2.1.28). Catalysed by benzaldehyde dehydrogenase (NAD): DRB87_01210.
Phenol => 4-Hydroxybenzoate. 4-Hydroxybenzoate <=> Phenol + CO2 (R01238, EC 4.1.1.61). Catalysed by flavin prenyltransferase: DRB87_20720.
Nitrobenzene => Catechol. Nitrobenzene + Oxygen + NADH + H+ <=> Catechol + Nitrite + NAD+ (R07706, EC 1.14.12.23). Catalysed by naphthalene 1,2-dioxygenase ferredoxin component: DRB87_17850.
Crotonoyl-CoA => (S)-3-Hydroxybutanoyl-CoA. (S)-3-Hydroxybutanoyl-CoA <=> Crotonoyl-CoA + H2O (R03026, EC 4.2.1.17). Catalysed by enoyl-CoA hydratase: DRB87_20230.
Thiobenzamide => Thiobenzamide S-oxide. Thiobenzamide + Oxygen + NADPH + H+ <=> Thiobenzamide S-oxide + NADP+ + H2O (R07836, EC 1.14.13.-). Catalysed by monooxygenase: DRB87_09305.
Thiobenzamide S-oxide => Thiobenzamide S,S-dioxide. Thiobenzamide S-oxide + NADPH + H+ + Oxygen <=> Thiobenzamide S,S-dioxide + NADP+ + H2O (R07837, EC 1.14.13.-). Catalysed by monooxygenase: DRB87_09305.
Benzamide => Benzoate. Benzamide + H2O <=> Benzoate + Ammonia (R05590, EC 3.5.1.4). Catalysed by amidase: DRB87_00735, DRB87_16195.
